Ubiquinone and other terpenoid-quinone biosynthesis in Alcanivorax borkumensis SK2
Subsystem of KBase model GCF_000009365.1, a genome-scale metabolic model of Alcanivorax borkumensis SK2. It holds 14 reactions and 11 genes.
The model file names no subsystems; reactions are grouped by the subsystem or pathway that their identifiers have in BiGG, VMH, KEGG or MetaCyc, so a group may be only a fragment of its pathway.

1. L-Tyrosine:2-oxoglutarate aminotransferase, EC 2.6.1.1, 2.6.1.5, 2.6.1.57
   2-Oxoglutarate + L-Tyrosine ⇌ L-Glutamate + p-hydroxyphenylpyruvate  (cytosol)
   Genes: (ABO_RS02630 and ABO_RS04880) or (ABO_RS02920 and ABO_RS09025)

2. chorismate pyruvate-lyase (4-hydroxybenzoate-forming), EC 4.1.3.40
   Chorismate → Pyruvate + 4-Hydroxybenzoate  (cytosol)
   Genes: ABO_RS00825

3. solanesyl-diphosphate:4-hydroxybenzoate nonaprenyltransferase, EC 2.5.1.39
   4-Hydroxybenzoate + Solanesyl diphosphate ⇌ PPi + H+ + Nonaprenyl-4-hydroxybenzoate  (cytosol)
   Genes: ABO_RS00830

4. all-trans-octaprenyl-diphosphate:4-hydroxybenzoate 3-octaprenyltransferase, EC 2.5.1.-, 2.5.1.39
   4-Hydroxybenzoate + Farnesylfarnesylgeraniol → PPi + H+ + 3-Octaprenyl-4-hydroxybenzoate  (cytosol)
   Genes: ABO_RS00830

5. 3-octaprenyl-4-hydroxybenzoate carboxy-lyase, EC 4.1.1.-
   H+ + 3-Octaprenyl-4-hydroxybenzoate → CO2 + 2-Octaprenylphenol  (cytosol)
   Genes: ABO_RS12605 or ABO_RS10140

6. rxn03394, EC 1.14.13.-
   NADPH + O2 + H+ + 2-Octaprenylphenol → H2O + NADP + 2-Octaprenyl-6-hydroxyphenol  (cytosol)
   Genes: ABO_RS11545

7. S-adenosyl-L-methionine:3-(all-trans-octaprenyl)benzene-1,2-diol 2-O-methyltransferase, EC 2.1.1.222
   S-Adenosyl-L-methionine + 2-Octaprenyl-6-hydroxyphenol ⇌ S-Adenosyl-homocysteine + H+ + 2-Octaprenyl-6-methoxyphenol  (cytosol)
   Genes: ABO_RS09050

8. 3-demethylubiquinone-9 3-o-methyltransferase, EC 2.1.1.64
   S-Adenosyl-L-methionine + 2-Octaprenyl-3-methyl-5-hydroxy-6-methoxy-1,4-benzoquinone ⇌ S-Adenosyl-homocysteine + H+ + Ubiquinone-8  (cytosol)
   Genes: ABO_RS09050

9. Chorismate hydroxymutase, EC 5.4.4.2, 5.4.99.6
   Chorismate → Isochorismate  (cytosol)

10. rxn03397_c0, EC 2.1.1.201
   S-Adenosyl-L-methionine + 2-Octaprenyl-6-methoxy-1,4-benzoquinone → S-Adenosyl-homocysteine + H+ + 2-Octaprenyl-3-methyl-6-methoxy-1,4-benzoquinone  (cytosol)

11. 2-Octaprenyl-3-methyl-6-methoxy-1,4-benzoquinone ,NADPH2:oxygen oxidoreductase, EC 1.14.13.-
   NADPH + O2 + H+ + 2-Octaprenyl-3-methyl-6-methoxy-1,4-benzoquinone → H2O + NADP + 2-Octaprenyl-3-methyl-5-hydroxy-6-methoxy-1,4-benzoquinone  (cytosol)
   Genes: ABO_RS13275

12. (1R,6R)-6-hydroxy-2-succinylcyclohexa-2,4-diene-1-carboxylate hydrolyase (2-succinylbenzoate-forming), EC 4.2.1.113
   SHCHC → H2O + Succinylbenzoate  (cytosol)

13. O-Succinylbenzoate:CoA ligase (AMP-forming), EC 6.2.1.26
   ATP + CoA + Succinylbenzoate → PPi + AMP + H+ + Succinylbenzoyl-CoA  (cytosol)

14. O-Succinylbenzoyl-CoA 1,4-dihydroxy-2-naphthoate-lyase, EC 4.1.3.36
   Succinylbenzoyl-CoA → CoA + 1-4-Dihydroxy-2-naphthoate  (cytosol)

Genes: ABO_RS09050, ABO_RS00830, ABO_RS02630, ABO_RS04880, ABO_RS02920, ABO_RS09025, ABO_RS00825, ABO_RS13275, ABO_RS12605, ABO_RS10140, ABO_RS11545